# Fructose and mannose metabolism - Streptomyces sp. SAT1
KEGG pathway strt00051
Organism: Streptomyces sp. SAT1 (Prokaryotes > Bacteria > Actinomycetota > Streptomyces)
Derived from the reference map by orthology, which does not show that the pathway is active here.
Class: Metabolism > Carbohydrate metabolism

GDP-Man biosynthesis, Fru-6P => GDP-Man (module M01000, complete in this genome):
(1) D-Fructose 6-phosphate <=> D-Mannose 6-phosphate. D-Mannose 6-phosphate <=> D-Fructose 6-phosphate (R00772, EC 5.3.1.8). Catalysed by mannose-6-phosphate isomerase: A8713_12235.
(2) D-Mannose 6-phosphate <=> D-Mannose 1-phosphate (R01818, EC 5.4.2.8). Catalysed by phosphomannomutase: A8713_12245, A8713_19730, manB (A8713_28850); mannose-1-phosphate guanylyltransferase / phosphomannomutase: A8713_04615.
(3) D-Mannose 1-phosphate => GDP-mannose. GTP + D-Mannose 1-phosphate <=> Diphosphate + GDP-mannose (R00885, EC 2.7.7.13). Catalysed by mannose-1-phosphate guanylyltransferase: A8713_12305; mannose-1-phosphate guanylyltransferase / phosphomannomutase: A8713_04615.

Further reactions:
D-Fructose => D-Fructose 6-phosphate. ATP + D-Fructose <=> ADP + D-Fructose 6-phosphate (R00760, EC 2.7.1.4). Catalysed by fructokinase: A8713_07245.
D-Fructose 6-phosphate => D-Fructose 1,6-bisphosphate. ATP + D-Fructose 6-phosphate <=> ADP + D-Fructose 1,6-bisphosphate (R00756, EC 2.7.1.11). Catalysed by ATP-dependent phosphofructokinase / diphosphate-dependent phosphofructokinase: A8713_04045, A8713_08020, A8713_21880.
D-Fructose 1,6-bisphosphate => D-Fructose 6-phosphate. D-Fructose 1,6-bisphosphate + H2O <=> D-Fructose 6-phosphate + Orthophosphate (R00762, EC 3.1.3.11). Catalysed by fructose-1,6-bisphosphatase II: A8713_20265.
D-Fructose 6-phosphate <=> D-Fructose 1,6-bisphosphate. Diphosphate + D-Fructose 6-phosphate <=> Orthophosphate + D-Fructose 1,6-bisphosphate (R00764, EC 2.7.1.90). Catalysed by ATP-dependent phosphofructokinase / diphosphate-dependent phosphofructokinase: A8713_04045, A8713_08020, A8713_21880.
D-Fructose 1,6-bisphosphate <=> D-Glyceraldehyde 3-phosphate. D-Fructose 1,6-bisphosphate <=> Glycerone phosphate + D-Glyceraldehyde 3-phosphate (R01068, EC 4.1.2.13). Catalysed by fructose-bisphosphate aldolase, class II: A8713_03440, A8713_16770.
D-Glyceraldehyde 3-phosphate <=> Glycerone phosphate (R01015, EC 5.3.1.1). Catalysed by triosephosphate isomerase (TIM): A8713_07190.
D-Fructose 1-phosphate <=> Glycerone phosphate + D-Glyceraldehyde (R02568, EC 4.1.2.13). Catalysed by fructose-bisphosphate aldolase, class II: A8713_03440, A8713_16770.
D-Fructose 1-phosphate => D-Fructose 1,6-bisphosphate. ATP + D-Fructose 1-phosphate <=> ADP + D-Fructose 1,6-bisphosphate (R13203, EC 2.7.1.56). Catalysed by 1-phosphofructokinase: A8713_13115.
D-Fructose => D-Fructose 1-phosphate. Protein N(pi)-phospho-L-histidine + D-Fructose <=> Protein histidine + D-Fructose 1-phosphate (R03232, EC 2.7.1.202). Catalysed by fructose PTS system EIIBC or EIIC component: A8713_13110.
GDP-mannose => GDP-D-mannuronate. GDP-mannose + H2O + 2 NAD+ <=> GDP-D-mannuronate + 2 NADH + 2 H+ (R00880, EC 1.1.1.132). Catalysed by GDP-mannose 6-dehydrogenase: A8713_24610.
alpha-D-Glucose <=> D-Fructose (R00878, EC 5.3.1.5). Catalysed by xylose isomerase: A8713_03915.
D-Sorbitol => alpha-D-Glucose. D-Sorbitol + Oxygen <=> alpha-D-Glucose + Hydrogen peroxide (R11620, EC 1.1.3.41). Catalysed by alditol oxidase: A8713_25540.
L-Fuculose 1-phosphate => (S)-Lactaldehyde + Glycerone phosphate. L-Fuculose 1-phosphate <=> Glycerone phosphate + (S)-Lactaldehyde (R02262, EC 4.1.2.17). Catalysed by L-fuculose-phosphate aldolase: A8713_06765.
D-Allose 6-phosphate <=> D-Allulose 6-phosphate (R09030, EC 5.3.1.6). Catalysed by ribose 5-phosphate isomerase B: A8713_10380, A8713_27820.
L-Fucose => L-Fucono-1,5-lactone. L-Fucose + NAD+ <=> L-Fucono-1,5-lactone + NADH + H+ (R08926, EC 1.1.1.122). Catalysed by D-threo-aldose 1-dehydrogenase: A8713_28490.
L-Fucono-1,5-lactone => L-Fuconate. L-Fucono-1,5-lactone + H2O <=> L-Fuconate (R10689, EC 3.1.1.120). Catalysed by L-fucono-1,5-lactonase: A8713_28500.
L-Fuconate => 2-Dehydro-3-deoxy-L-fuconate. L-Fuconate <=> 2-Dehydro-3-deoxy-L-fuconate + H2O (R03688, EC 4.2.1.68). Catalysed by L-fuconate dehydratase: A8713_28480.
D-Mannitol 1-phosphate <=> Mannitol. D-Mannitol 1-phosphate + H2O <=> Mannitol + Orthophosphate (R02167, EC 3.1.3.22). Catalysed by mannitol-1-/sugar-/sorbitol-6-phosphatase: A8713_09135.

Compounds on the reference map, across all species:
D-Fructose 6-phosphate; D-Fructose; GDP-mannose; Glycerone phosphate; D-Glyceraldehyde 3-phosphate; D-Mannose; (S)-Lactate; L-Sorbose; alpha-D-Glucose; D-Mannose 6-phosphate; GDP-L-fucose; D-Fructose 1,6-bisphosphate; Mannitol; (S)-Lactaldehyde; Mannan; L-Rhamnose; D-Glyceraldehyde; D-Mannose 1-phosphate; D-Mannitol 1-phosphate; beta-D-Fructose 2,6-bisphosphate; D-Sorbitol; L-Rhamnulose; GDP-D-mannuronate; L-Fucose; D-Fructose 1-phosphate; Sorbitol 6-phosphate; L-Fuculose 1-phosphate; L-Rhamnulose 1-phosphate; GDP-4-dehydro-6-deoxy-D-mannose; Fructan; D-Allose; L-Fuconate; L-Fuculose; (Alginate)n; L-Rhamnonate; L-Rhamnofuranose; 1,4-beta-D-Mannan; Sorbose 1-phosphate; D-Allose 6-phosphate; GDP-6-deoxy-D-talose; L-Fucose 1-phosphate; L-Rhamnono-1,4-lactone; GDP-6-deoxy-D-mannose; beta-D-Fructose 2-phosphate; 2-Dehydro-3-deoxy-L-fuconate; 2-Dehydro-3-deoxy-L-rhamnonate; (beta-D-Mannuronate)n; Oligouronide with 4-deoxy-alpha-L-erythro-hex-4-enopyranuronosyl group; ADP-mannose; 2-(alpha-D-Mannosyl)-3-phosphoglycerate; 2-O-(alpha-D-Mannosyl)-D-glycerate; L-Fucono-1,5-lactone; D-Allulose 6-phosphate; 2,4-Diketo-3-deoxy-L-fuconate; beta-L-Fucopyranose

Modules complete in this genome:
GDP-Man biosynthesis, Fru-6P => GDP-Man (M01000)

Related pathways:
Glycolysis / Gluconeogenesis; Galactose metabolism; Ascorbate and aldarate metabolism; Amino sugar and nucleotide sugar metabolism; Pyruvate metabolism
